# Metabolic pathways - Rubrivivax benzoatilyticus (part 3 of 9)
KEGG pathway rbn01100
Organism: Rubrivivax benzoatilyticus (Prokaryotes > Bacteria > Betaproteobacteria > Rubrivivax)
Projected from a reference pathway through KEGG orthologs, so not all of it need apply to this organism.

Tryptophan biosynthesis, chorismate => tryptophan (module M00023, complete in this genome):
2) Anthranilate <=> N-(5-Phospho-D-ribosyl)anthranilate. N-(5-Phospho-D-ribosyl)anthranilate + Diphosphate <=> Anthranilate + 5-Phospho-alpha-D-ribose 1-diphosphate (R01073, EC 2.4.2.18). Catalysed by anthranilate phosphoribosyltransferase: trpD (RBXJA2T_03101).
3) N-(5-Phospho-D-ribosyl)anthranilate <=> 1-(2-Carboxyphenylamino)-1-deoxy-D-ribulose 5-phosphate (R03509, EC 5.3.1.24). Catalysed by phosphoribosylanthranilate isomerase: RBXJA2T_00969, RBXJA2T_04663.
4) 1-(2-Carboxyphenylamino)-1-deoxy-D-ribulose 5-phosphate <=> Indoleglycerol phosphate. 1-(2-Carboxyphenylamino)-1-deoxy-D-ribulose 5-phosphate <=> Indoleglycerol phosphate + CO2 + H2O (R03508, EC 4.1.1.48). Catalysed by indole-3-glycerol phosphate synthase: RBXJA2T_03096.
5) Indoleglycerol phosphate <=> L-Tryptophan. L-Serine + Indoleglycerol phosphate <=> L-Tryptophan + D-Glyceraldehyde 3-phosphate + H2O (R02722, EC 4.2.1.20). Catalysed by tryptophan synthase alpha chain: trpA (RBXJA2T_00959); tryptophan synthase beta chain: RBXJA2T_00964; tryptophan synthase beta chain: RBXJA2T_11121.

Glyoxylate cycle (module M00012, complete in this genome):
1) Acetyl-CoA + Oxaloacetate <=> Citrate. Reaction R00351 (gltA), as in step 1 of module M00009.
2) Citrate <=> cis-Aconitate. Reaction R01325 (RBXJA2T_09939, RBXJA2T_01525), as in step 2 of module M00009.
3) cis-Aconitate <=> Isocitrate. Reaction R01900 (RBXJA2T_09939, RBXJA2T_01525), as in step 2 of module M00009.
4) Isocitrate <=> Glyoxylate. Isocitrate <=> Succinate + Glyoxylate (R00479, EC 4.1.3.1). Catalysed by isocitrate/methylisocitrate lyase: RBXJA2T_08565.
5) Acetyl-CoA + Glyoxylate <=> (S)-Malate. (S)-Malate + CoA <=> Acetyl-CoA + H2O + Glyoxylate (R00472, EC 2.3.3.9). Catalysed by malate synthase: RBXJA2T_00704.
6) (S)-Malate <=> Oxaloacetate. Reaction R00342 (RBXJA2T_09929), as in step 10 of module M00009.

Threonine biosynthesis, aspartate => homoserine => threonine (module M00018, complete in this genome):
1) L-Aspartate <=> 4-Phospho-L-aspartate. Reaction R00480 (RBXJA2T_10484), as in step 1 of module M00016.
2) 4-Phospho-L-aspartate <=> L-Aspartate 4-semialdehyde. Reaction R02291 (RBXJA2T_03436), as in step 2 of module M00016.
3) L-Aspartate 4-semialdehyde <=> L-Homoserine. L-Homoserine + NAD+ <=> L-Aspartate 4-semialdehyde + NADH + H+ (R01773, EC 1.1.1.3). Catalysed by homoserine dehydrogenase: RBXJA2T_19561. Alternatively: L-Homoserine + NADP+ <=> L-Aspartate 4-semialdehyde + NADPH + H+ (R01775, EC 1.1.1.3). Catalysed by homoserine dehydrogenase: RBXJA2T_19561.
4) L-Homoserine <=> O-Phospho-L-homoserine. ATP + L-Homoserine <=> ADP + O-Phospho-L-homoserine (R01771, EC 2.7.1.39). Catalysed by phosphoserine / homoserine phosphotransferase: thrH (RBXJA2T_13009); homoserine kinase type II: RBXJA2T_09337.
5) O-Phospho-L-homoserine <=> L-Threonine. O-Phospho-L-homoserine + H2O <=> L-Threonine + Orthophosphate (R01466, EC 4.2.3.1). Catalysed by threonine synthase: RBXJA2T_19566.

Lycopene biosynthesis, geranylgeranyl-PP => lycopene (module M00097, complete in this genome):
1) Geranylgeranyl diphosphate <=> Prephytoene diphosphate. 2 Geranylgeranyl diphosphate <=> Diphosphate + Prephytoene diphosphate (R02065, EC 2.5.1.32). Catalysed by 15-cis-phytoene synthase: RBXJA2T_09507, RBXJA2T_19161.
2) Prephytoene diphosphate <=> 15-cis-Phytoene. Prephytoene diphosphate <=> Diphosphate + 15-cis-Phytoene (R04218, EC 2.5.1.32). Catalysed by 15-cis-phytoene synthase: RBXJA2T_09507, RBXJA2T_19161.
3) 15-cis-Phytoene <=> 15,9'-dicis-Phytofluene. Reaction R09653. No gene is listed for this step.
4) 15,9'-dicis-Phytofluene <=> 9,15,9'-tricis-zeta-Carotene. Reaction R09654. No gene is listed for this step.
5) 9,15,9'-tricis-zeta-Carotene <=> 9,9'-dicis-zeta-Carotene. Reaction R09655. No gene is listed for this step.
6) 9,9'-dicis-zeta-Carotene <=> 7,9,9'-tricis-Neurosporene. Reaction R09656. No gene is listed for this step.
7) 7,9,9'-tricis-Neurosporene <=> 7,9,7',9'-tetracis-Lycopene. Reaction R09658. No gene is listed for this step.
8) 7,9,7',9'-tetracis-Lycopene <=> Lycopene. Reaction R07512. No gene is listed for this step.
9) From the product of step 2: 15-cis-Phytoene <=> all-trans-Phytofluene. 15-cis-Phytoene + Acceptor <=> all-trans-Phytofluene + Reduced acceptor (R09692, EC 1.3.99.28, 1.3.99.29, 1.3.99.31). Catalysed by phytoene desaturase: RBXJA2T_09582.
10) all-trans-Phytofluene <=> all-trans-zeta-Carotene. all-trans-Phytofluene + Acceptor <=> all-trans-zeta-Carotene + Reduced acceptor (R04787, EC 1.3.99.28, 1.3.99.29, 1.3.99.31). Catalysed by phytoene desaturase: RBXJA2T_09582.
11) all-trans-zeta-Carotene <=> all-trans-Neurosporene. all-trans-zeta-Carotene + Reduced acceptor + Oxygen <=> all-trans-Neurosporene + 2 H2O + Acceptor (R04798, EC 1.3.99.26, 1.3.99.28, 1.3.99.31). Catalysed by phytoene desaturase: RBXJA2T_09582.
12) all-trans-Neurosporene <=> Lycopene. all-trans-Neurosporene + Reduced acceptor + Oxygen <=> Lycopene + Acceptor + 2 H2O (R04800, EC 1.3.99.26, 1.3.99.31). Catalysed by phytoene desaturase: RBXJA2T_09582.

Pyrimidine deoxyribonucleotide biosynthesis, UDP => dTTP (module M00938, complete in this genome):
1) UDP <=> dUDP. Reaction R02018 (RBXJA2T_11733, RBXJA2T_17272, RBXJA2T_11738), as in step 7 of module M00053.
2) dUDP <=> dUTP. Reaction R02331 (RBXJA2T_17896), as in step 8 of module M00053.
3) dUTP <=> dUMP. dUTP + H2O <=> dUMP + Diphosphate (R02100, EC 3.6.1.23). Catalysed by dUTP diphosphatase: RBXJA2T_18303.
4) dUMP <=> dTMP. dUMP + 5,10-Methylenetetrahydrofolate <=> Dihydrofolate + dTMP (R02101, EC 2.1.1.45). Catalysed by thymidylate synthase: RBXJA2T_14581.
5) dTMP <=> dTDP. ATP + dTMP <=> ADP + dTDP (R02094, EC 2.7.4.9). Catalysed by dTMP kinase: RBXJA2T_08525.
6) dTDP <=> dTTP. ATP + dTDP <=> ADP + dTTP (R02093, EC 2.7.4.6). Catalysed by nucleoside-diphosphate kinase: RBXJA2T_17896.

Adenine ribonucleotide degradation, AMP => Urate (module M00958, complete in this genome):
1) AMP <=> IMP. Reaction R00181. No gene is listed for this step.
2) IMP <=> Inosine. IMP + H2O <=> Inosine + Orthophosphate (R01126, EC 3.1.3.5). Catalysed by 5'-nucleotidase: RBXJA2T_04673, RBXJA2T_17142; 5'/3'-nucleotidase: surE (RBXJA2T_09622); 5'-nucleotidase / UDP-sugar diphosphatase: RBXJA2T_01295.
3) From the substrate of step 1: AMP <=> Adenosine. AMP + H2O <=> Adenosine + Orthophosphate (R00183, EC 3.1.3.5). Catalysed by 5'-nucleotidase: RBXJA2T_04673, RBXJA2T_17142; 5'/3'-nucleotidase: surE; 5'-nucleotidase / UDP-sugar diphosphatase: RBXJA2T_01295.
4) Adenosine <=> Inosine. Adenosine + H2O <=> Inosine + Ammonia (R01560, EC 3.5.4.4). Catalysed by adenosine deaminase: RBXJA2T_04728; purine-nucleoside/S-methyl-5'-thioadenosine phosphorylase / adenosine deaminase: RBXJA2T_08230.
5) Inosine <=> Hypoxanthine. Inosine + Orthophosphate <=> Hypoxanthine + alpha-D-Ribose 1-phosphate (R01863, EC 2.4.2.1). Catalysed by purine-nucleoside phosphorylase: RBXJA2T_04698; purine-nucleoside/S-methyl-5'-thioadenosine phosphorylase / adenosine deaminase: RBXJA2T_08230.
6) Hypoxanthine <=> Xanthine. Hypoxanthine + NAD+ + H2O <=> Xanthine + NADH + H+ (R01768, EC 1.17.1.4). Catalysed by xanthine dehydrogenase small subunit: RBXJA2T_04113; xanthine dehydrogenase large subunit: RBXJA2T_04118.
7) Xanthine <=> Urate. Xanthine + NAD+ + H2O <=> Urate + NADH + H+ (R02103, EC 1.17.1.4). Catalysed by xanthine dehydrogenase small subunit: RBXJA2T_04113; xanthine dehydrogenase large subunit: RBXJA2T_04118.

Spirilloxanthin biosynthesis, bacteria, lycopene => spirilloxanthin (module M01039, complete in this genome):
1) Lycopene <=> 1-Hydroxy-1,2-dihydrolycopene. Lycopene + H2O <=> 1-Hydroxy-1,2-dihydrolycopene (R07519, EC 4.2.1.131). Catalysed by carotenoid 1,2-hydratase: RBXJA2T_09497.
2) 1-Hydroxy-1,2-dihydrolycopene <=> 3,4-Dehydrorhodopin. 1-Hydroxy-1,2-dihydrolycopene + Acceptor <=> 3,4-Dehydrorhodopin + Reduced acceptor (R07520, EC 1.3.99.27). Catalysed by 1-hydroxycarotenoid 3,4-desaturase: RBXJA2T_09492.
3) 3,4-Dehydrorhodopin <=> Anhydrorhodovibrin. 3,4-Dehydrorhodopin + S-Adenosyl-L-methionine <=> Anhydrorhodovibrin + S-Adenosyl-L-homocysteine (R07521, EC 2.1.1.210). Catalysed by demethylspheroidene O-methyltransferase: RBXJA2T_09432.
4) Anhydrorhodovibrin <=> Rhodovibrin. Anhydrorhodovibrin + H2O <=> Rhodovibrin (R07522, EC 4.2.1.131). Catalysed by carotenoid 1,2-hydratase: RBXJA2T_09497.
5) Rhodovibrin <=> Hydroxyspirilloxanthin (R07523, EC 1.3.99.27). Catalysed by 1-hydroxycarotenoid 3,4-desaturase: RBXJA2T_09492.
6) Hydroxyspirilloxanthin <=> Spirilloxanthin. Hydroxyspirilloxanthin + S-Adenosyl-L-methionine <=> Spirilloxanthin + S-Adenosyl-L-homocysteine (R07524, EC 2.1.1.210). Catalysed by demethylspheroidene O-methyltransferase: RBXJA2T_09432.

Ornithine biosynthesis, glutamate => ornithine (module M00028, complete in this genome):
1) L-Glutamate <=> N-Acetyl-L-glutamate. Acetyl-CoA + L-Glutamate <=> CoA + N-Acetyl-L-glutamate (R00259, EC 2.3.1.1). Catalysed by glutamate N-acetyltransferase / amino-acid N-acetyltransferase: argJ (RBXJA2T_07005); amino-acid N-acetyltransferase: RBXJA2T_01430.
2) N-Acetyl-L-glutamate <=> N-Acetyl-L-glutamate 5-phosphate. ATP + N-Acetyl-L-glutamate <=> ADP + N-Acetyl-L-glutamate 5-phosphate (R02649, EC 2.7.2.8). Catalysed by acetylglutamate kinase: RBXJA2T_06875.
3) N-Acetyl-L-glutamate 5-phosphate <=> N-Acetyl-L-glutamate 5-semialdehyde. N-Acetyl-L-glutamate 5-semialdehyde + Orthophosphate + NADP+ <=> N-Acetyl-L-glutamate 5-phosphate + NADPH + H+ (R03443, EC 1.2.1.38). Catalysed by N-acetyl-gamma-glutamyl-phosphate reductase: RBXJA2T_04013.
4) N-Acetyl-L-glutamate 5-semialdehyde <=> N-Acetylornithine. N-Acetylornithine + 2-Oxoglutarate <=> N-Acetyl-L-glutamate 5-semialdehyde + L-Glutamate (R02283, EC 2.6.1.11). Catalysed by acetylornithine/N-succinyldiaminopimelate aminotransferase: RBXJA2T_08138, RBXJA2T_10771.
5) N-Acetylornithine <=> L-Ornithine. N-Acetylornithine + L-Glutamate <=> L-Ornithine + N-Acetyl-L-glutamate (R02282, EC 2.3.1.35). Catalysed by glutamate N-acetyltransferase / amino-acid N-acetyltransferase: argJ.

Guanine ribonucleotide biosynthesis, IMP => GDP,GTP (module M00050, complete in this genome):
1) IMP <=> Xanthosine 5'-phosphate. IMP + NAD+ + H2O <=> Xanthosine 5'-phosphate + NADH + H+ (R01130, EC 1.1.1.205). Catalysed by IMP dehydrogenase: RBXJA2T_14696.
2) Xanthosine 5'-phosphate <=> GMP. ATP + Xanthosine 5'-phosphate + Ammonia <=> AMP + Diphosphate + GMP (R01230, EC 6.3.5.2). Catalysed by GMP synthase (glutamine-hydrolysing): RBXJA2T_08570, guaA (RBXJA2T_14686). Alternatively: ATP + Xanthosine 5'-phosphate + L-Glutamine + H2O <=> AMP + Diphosphate + GMP + L-Glutamate (R01231, EC 6.3.5.2). Catalysed by GMP synthase (glutamine-hydrolysing): RBXJA2T_08570, guaA.
3) GMP <=> GDP. ATP + GMP <=> ADP + GDP (R00332, EC 2.7.4.8). Catalysed by guanylate kinase: gmk (RBXJA2T_18623).
4) GDP <=> GTP. ATP + GDP <=> ADP + GTP (R00330, EC 2.7.4.6). Catalysed by nucleoside-diphosphate kinase: RBXJA2T_17896.

Pyrimidine ribonucleotide biosynthesis, UMP => UDP/UTP,CDP/CTP (module M00052, complete in this genome):
1) UMP <=> UDP. ATP + UMP <=> ADP + UDP (R00158, EC 2.7.4.22). Catalysed by uridylate kinase: pyrH (RBXJA2T_18011).
2) UDP <=> UTP. ATP + UDP <=> ADP + UTP (R00156, EC 2.7.4.6). Catalysed by nucleoside-diphosphate kinase: RBXJA2T_17896.
3) UTP <=> CTP. ATP + UTP + Ammonia <=> ADP + Orthophosphate + CTP (R00571, EC 6.3.4.2). Catalysed by CTP synthase: pyrG (RBXJA2T_12402). Alternatively: ATP + UTP + L-Glutamine + H2O <=> ADP + Orthophosphate + CTP + L-Glutamate (R00573, EC 6.3.4.2). Catalysed by CTP synthase: pyrG.
4) CTP <=> CDP. ATP + CDP <=> ADP + CTP (R00570, EC 2.7.4.6). Catalysed by nucleoside-diphosphate kinase: RBXJA2T_17896.

Histidine degradation, histidine => N-formiminoglutamate => glutamate (module M00045, complete in this genome):
1) L-Histidine <=> Urocanate. L-Histidine <=> Urocanate + Ammonia (R01168, EC 4.3.1.3). Catalysed by histidine ammonia-lyase: RBXJA2T_01460.
2) Urocanate <=> 4-Imidazolone-5-propanoate. 4-Imidazolone-5-propanoate <=> Urocanate + H2O (R02914, EC 4.2.1.49). Catalysed by urocanate hydratase: RBXJA2T_01470.
3) 4-Imidazolone-5-propanoate <=> N-Formimino-L-glutamate. 4-Imidazolone-5-propanoate + H2O <=> N-Formimino-L-glutamate (R02288, EC 3.5.2.7). Catalysed by imidazolonepropionase: RBXJA2T_01485.
4) N-Formimino-L-glutamate <=> N-Formyl-L-glutamate. N-Formimino-L-glutamate + H2O <=> N-Formyl-L-glutamate + Ammonia (R02286, EC 3.5.3.13). Catalysed by formimidoylglutamate deiminase: RBXJA2T_01495.
5) N-Formyl-L-glutamate <=> L-Glutamate. N-Formyl-L-glutamate + H2O <=> Formate + L-Glutamate (R00525, EC 3.5.1.68). Catalysed by N-formylglutamate deformylase: RBXJA2T_01490.

NAD biosynthesis, aspartate => quinolinate => NAD (module M00115, complete in this genome):
1) L-Aspartate <=> Iminoaspartate. L-Aspartate + Oxygen <=> Iminoaspartate + Hydrogen peroxide (R00481, EC 1.4.3.16). Catalysed by L-aspartate oxidase: RBXJA2T_19606.
2) Iminoaspartate <=> Quinolinate. Quinolinate + 2 H2O + Orthophosphate <=> Iminoaspartate + Glycerone phosphate (R04292, EC 2.5.1.72). Catalysed by quinolinate synthase: RBXJA2T_19626.
3) Quinolinate <=> Nicotinate D-ribonucleotide. Nicotinate D-ribonucleotide + Diphosphate + CO2 <=> Quinolinate + 5-Phospho-alpha-D-ribose 1-diphosphate (R03348, EC 2.4.2.19). Catalysed by nicotinate-nucleotide pyrophosphorylase (carboxylating): RBXJA2T_19621.
4) Nicotinate D-ribonucleotide <=> Deamino-NAD+. ATP + Nicotinate D-ribonucleotide <=> Diphosphate + Deamino-NAD+ (R03005, EC 2.7.7.18). Catalysed by nicotinate-nucleotide adenylyltransferase: RBXJA2T_00250.
5) Deamino-NAD+ <=> NAD+. ATP + Deamino-NAD+ + L-Glutamine + H2O <=> AMP + Diphosphate + NAD+ + L-Glutamate (R00257, EC 6.3.5.1). Catalysed by NAD+ synthase (glutamine-hydrolysing): RBXJA2T_19241.

Coenzyme A biosynthesis, pantothenate => CoA (module M00120, complete in this genome):
1) Pantothenate <=> D-4'-Phosphopantothenate. ATP + Pantothenate <=> ADP + D-4'-Phosphopantothenate (R03018, EC 2.7.1.33). Catalysed by type III pantothenate kinase: RBXJA2T_01765.
2) D-4'-Phosphopantothenate <=> (R)-4'-Phosphopantothenoyl-L-cysteine. CTP + D-4'-Phosphopantothenate + L-Cysteine <=> CMP + Diphosphate + (R)-4'-Phosphopantothenoyl-L-cysteine (R04231, EC 6.3.2.5). Catalysed by phosphopantothenoylcysteine decarboxylase / phosphopantothenate---cysteine ligase: RBXJA2T_18308.
3) (R)-4'-Phosphopantothenoyl-L-cysteine <=> Pantetheine 4'-phosphate. (R)-4'-Phosphopantothenoyl-L-cysteine <=> Pantetheine 4'-phosphate + CO2 (R03269, EC 4.1.1.36). Catalysed by phosphopantothenoylcysteine decarboxylase / phosphopantothenate---cysteine ligase: RBXJA2T_18308.
4) Pantetheine 4'-phosphate <=> Dephospho-CoA. ATP + Pantetheine 4'-phosphate <=> Diphosphate + Dephospho-CoA (R03035, EC 2.7.7.3). Catalysed by pantetheine-phosphate adenylyltransferase: RBXJA2T_15503.
5) Dephospho-CoA <=> CoA. ATP + Dephospho-CoA <=> ADP + CoA (R00130, EC 2.7.1.24). Catalysed by dephospho-CoA kinase: coaE (RBXJA2T_11573).

Molybdenum cofactor biosynthesis, GTP => molybdenum cofactor (module M00880, complete in this genome):
1) GTP <=> (8S)-3',8-Cyclo-7,8-dihydroguanosine 5'-triphosphate. GTP + S-Adenosyl-L-methionine + Reduced acceptor <=> (8S)-3',8-Cyclo-7,8-dihydroguanosine 5'-triphosphate + 5'-Deoxyadenosine + L-Methionine + Acceptor (R09394, EC 4.1.99.22). Catalysed by GTP 3',8-cyclase: RBXJA2T_12217.
2) (8S)-3',8-Cyclo-7,8-dihydroguanosine 5'-triphosphate <=> Precursor Z. (8S)-3',8-Cyclo-7,8-dihydroguanosine 5'-triphosphate + H2O <=> Precursor Z + Diphosphate (R11372, EC 4.6.1.17). Catalysed by cyclic pyranopterin monophosphate synthase: moaC (RBXJA2T_13449).
3) Precursor Z <=> Molybdopterin. Precursor Z + 2 Thiocarboxy-[sulfur-carrier protein] <=> Molybdopterin + 2 Sulfur-carrier protein (R09395, EC 2.8.1.12). Catalysed by molybdopterin synthase catalytic subunit: RBXJA2T_19581.
4) Molybdopterin <=> Adenylated molybdopterin. ATP + Molybdopterin <=> Diphosphate + Adenylated molybdopterin (R09726, EC 2.7.7.75). Catalysed by molybdopterin adenylyltransferase: RBXJA2T_12492.
5) Adenylated molybdopterin <=> Molybdoenzyme molybdenum cofactor. Adenylated molybdopterin + Molybdate <=> Molybdoenzyme molybdenum cofactor + AMP + H2O (R09735, EC 2.10.1.1). Catalysed by molybdopterin molybdotransferase: RBXJA2T_12227, RBXJA2T_19571.

Adenine ribonucleotide biosynthesis, IMP => ADP,ATP (module M00049, complete in this genome):
1) IMP <=> N6-(1,2-Dicarboxyethyl)-AMP. GTP + IMP + L-Aspartate <=> GDP + Orthophosphate + N6-(1,2-Dicarboxyethyl)-AMP (R01135, EC 6.3.4.4). Catalysed by adenylosuccinate synthase: RBXJA2T_17971.
2) N6-(1,2-Dicarboxyethyl)-AMP <=> AMP. N6-(1,2-Dicarboxyethyl)-AMP <=> Fumarate + AMP (R01083, EC 4.3.2.2). Catalysed by adenylosuccinate lyase: RBXJA2T_04618.
3) AMP <=> ADP. ATP + AMP <=> 2 ADP (R00127, EC 2.7.4.3). Catalysed by adenylate kinase: adk (RBXJA2T_10319).
4) ADP <=> ATP. ATP + NDP <=> ADP + Nucleoside triphosphate (R00331, EC 2.7.4.6). Catalysed by nucleoside-diphosphate kinase: RBXJA2T_17896.

CMP-KDO biosynthesis, ribulose-5P => CMP-KDO (module M00063, complete in this genome):
1) D-Ribulose 5-phosphate <=> D-Arabinose 5-phosphate. D-Arabinose 5-phosphate <=> D-Ribulose 5-phosphate (R01530, EC 5.3.1.13). Catalysed by arabinose-5-phosphate isomerase: RBXJA2T_07533.
2) D-Arabinose 5-phosphate <=> 3-Deoxy-D-manno-octulosonate 8-phosphate. 3-Deoxy-D-manno-octulosonate 8-phosphate + Orthophosphate <=> Phosphoenolpyruvate + D-Arabinose 5-phosphate + H2O (R03254, EC 2.5.1.55). Catalysed by 2-dehydro-3-deoxyphosphooctonate aldolase (KDO 8-P synthase): RBXJA2T_12397.
3) 3-Deoxy-D-manno-octulosonate 8-phosphate <=> 3-Deoxy-D-manno-octulosonate. 3-Deoxy-D-manno-octulosonate 8-phosphate + H2O <=> 3-Deoxy-D-manno-octulosonate + Orthophosphate (R03350, EC 3.1.3.45). Catalysed by 3-deoxy-D-manno-octulosonate 8-phosphate phosphatase (KDO 8-P phosphatase): RBXJA2T_07538.
4) 3-Deoxy-D-manno-octulosonate <=> CMP-3-deoxy-D-manno-octulosonate. CTP + 3-Deoxy-D-manno-octulosonate <=> Diphosphate + CMP-3-deoxy-D-manno-octulosonate (R03351, EC 2.7.7.38). Catalysed by 3-deoxy-manno-octulosonate cytidylyltransferase (CMP-KDO synthetase): RBXJA2T_10324.

C1-unit interconversion, prokaryotes (module M00140, complete in this genome):
1) Tetrahydrofolate <=> 5,10-Methylenetetrahydrofolate. 5,10-Methylenetetrahydrofolate + Glycine + H2O <=> Tetrahydrofolate + L-Serine (R00945, EC 2.1.2.1). Catalysed by glycine hydroxymethyltransferase: RBXJA2T_10991.
2) 5,10-Methylenetetrahydrofolate <=> 5,10-Methenyltetrahydrofolate. 5,10-Methylenetetrahydrofolate + NADP+ <=> 5,10-Methenyltetrahydrofolate + NADPH (R01220, EC 1.5.1.5). Catalysed by methylenetetrahydrofolate dehydrogenase (NADP+) / methenyltetrahydrofolate cyclohydrolase: RBXJA2T_04813.
3) 5,10-Methenyltetrahydrofolate <=> 10-Formyltetrahydrofolate. 5,10-Methenyltetrahydrofolate + H2O <=> 10-Formyltetrahydrofolate + H+ (R01655, EC 3.5.4.9). Catalysed by methylenetetrahydrofolate dehydrogenase (NADP+) / methenyltetrahydrofolate cyclohydrolase: RBXJA2T_04813.
4) 10-Formyltetrahydrofolate <=> Tetrahydrofolate. Tetrahydrofolate + Formate + ATP <=> ADP + Orthophosphate + 10-Formyltetrahydrofolate (R00943, EC 6.3.4.3). Catalysed by formate--tetrahydrofolate ligase: RBXJA2T_03698.

Glycine cleavage system (module M00621, complete in this genome):
1) Glycine + Lipoylprotein <=> [Protein]-S8-aminomethyldihydrolipoyllysine + CO2 (R03425, EC 1.4.4.2). Catalysed by glycine cleavage system P protein (glycine dehydrogenase): RBXJA2T_12892.
2) [Protein]-S8-aminomethyldihydrolipoyllysine + Tetrahydrofolate <=> Dihydrolipoylprotein + 5,10-Methylenetetrahydrofolate + Ammonia (R04125, EC 2.1.2.10). Catalysed by glycine cleavage system T protein (aminomethyltransferase): RBXJA2T_12902.
3) Dihydrolipoylprotein <=> Lipoylprotein. Dihydrolipoylprotein + NAD+ <=> Lipoylprotein + NADH + H+ (R03815, EC 1.8.1.4). Catalysed by dihydrolipoyl dehydrogenase: RBXJA2T_08013, RBXJA2T_08200.
4) From the substrate of step 2: Glycine + Tetrahydrofolate <=> Ammonia + 5,10-Methylenetetrahydrofolate. Glycine + Tetrahydrofolate + NAD+ <=> 5,10-Methylenetetrahydrofolate + Ammonia + CO2 + NADH + H+ (R01221, EC 1.4.1.27). Catalysed by glycine cleavage system P protein (glycine dehydrogenase): RBXJA2T_12892; dihydrolipoyl dehydrogenase: RBXJA2T_08013, RBXJA2T_08200; glycine cleavage system T protein (aminomethyltransferase): RBXJA2T_12902; glycine cleavage system H protein: RBXJA2T_12897.

Leucine biosynthesis, 2-oxoisovalerate => 2-oxoisocaproate (module M00432, complete in this genome):
1) 3-Methyl-2-oxobutanoic acid + Acetyl-CoA <=> alpha-Isopropylmalate. alpha-Isopropylmalate + CoA <=> Acetyl-CoA + 3-Methyl-2-oxobutanoic acid + H2O (R01213, EC 2.3.3.13). Catalysed by 2-isopropylmalate synthase: RBXJA2T_00335, RBXJA2T_19181.
2) alpha-Isopropylmalate => (2R,3S)-3-Isopropylmalate. alpha-Isopropylmalate <=> 2-Isopropylmaleate + H2O (R03968, EC 4.2.1.33). Catalysed by 3-isopropylmalate/(R)-2-methylmalate dehydratase large subunit: RBXJA2T_03416; 3-isopropylmalate/(R)-2-methylmalate dehydratase small subunit: RBXJA2T_03426. Then: (2R,3S)-3-Isopropylmalate <=> 2-Isopropylmaleate + H2O (R04001, EC 4.2.1.33). Catalysed by 3-isopropylmalate/(R)-2-methylmalate dehydratase large subunit: RBXJA2T_03416; 3-isopropylmalate/(R)-2-methylmalate dehydratase small subunit: RBXJA2T_03426.
3) (2R,3S)-3-Isopropylmalate <=> 4-Methyl-2-oxopentanoate. (2R,3S)-3-Isopropylmalate + NAD+ <=> (2S)-2-Isopropyl-3-oxosuccinate + NADH + H+ (R04426, EC 1.1.1.85). Catalysed by 3-isopropylmalate dehydrogenase: RBXJA2T_03431. Then: 4-Methyl-2-oxopentanoate + CO2 <=> (2S)-2-Isopropyl-3-oxosuccinate (R01652). Non-enzymatic.

Fatty acid biosynthesis, initiation (module M00082, complete in this genome):
1) Acetyl-CoA <=> Malonyl-CoA. ATP + Acetyl-CoA + HCO3- <=> ADP + Orthophosphate + Malonyl-CoA (R00742, EC 6.4.1.2). Catalysed by acetyl-CoA carboxylase, biotin carboxylase subunit: RBXJA2T_11763; acetyl-CoA carboxylase carboxyl transferase subunit alpha: RBXJA2T_10474; acetyl-CoA carboxylase carboxyl transferase subunit beta: RBXJA2T_00954; acetyl-CoA carboxylase biotin carboxyl carrier protein: RBXJA2T_11768.
2) Malonyl-CoA <=> Malonyl-[acyl-carrier protein]. Malonyl-CoA + Acyl-carrier protein <=> CoA + Malonyl-[acyl-carrier protein] (R01626, EC 2.3.1.39). Catalysed by [acyl-carrier-protein] S-malonyltransferase: RBXJA2T_06430.
3) From the substrate of step 1: Acetyl-CoA <=> Acetyl-[acyl-carrier protein]. Reaction R01624. No gene is listed for this step.
4) Acetyl-[acyl-carrier protein] + Malonyl-[acyl-carrier protein] <=> Acetoacetyl-[acp]. Reaction R04355 (RBXJA2T_06415), as in step 1 of module M00083.
  Alternative to steps 3-4: Acetyl-CoA + Malonyl-[acyl-carrier protein] <=> Acetoacetyl-[acp]. Acetyl-CoA + Malonyl-[acyl-carrier protein] <=> Acetoacetyl-[acp] + CoA + CO2 (R10707, EC 2.3.1.180). Catalysed by 3-oxoacyl-[acyl-carrier-protein] synthase III: RBXJA2T_06435, RBXJA2T_13729.

Pyruvate oxidation, pyruvate => acetyl-CoA (module M00307, complete in this genome):
1) Pyruvate + Thiamin diphosphate => 2-(alpha-Hydroxyethyl)thiamine diphosphate. Pyruvate + Thiamin diphosphate <=> 2-(alpha-Hydroxyethyl)thiamine diphosphate + CO2 (R00014, EC 1.2.4.1, 2.2.1.6). Catalysed by pyruvate dehydrogenase E1 component: aceE (RBXJA2T_04798), RBXJA2T_11241; acetolactate synthase I/II/III large subunit: RBXJA2T_08118, RBXJA2T_19201, RBXJA2T_19641; acetolactate synthase I/III small subunit: ilvH.
2) 2-(alpha-Hydroxyethyl)thiamine diphosphate + Enzyme N6-(lipoyl)lysine <=> [Dihydrolipoyllysine-residue acetyltransferase] S-acetyldihydrolipoyllysine + Thiamin diphosphate (R03270, EC 1.2.4.1). Catalysed by pyruvate dehydrogenase E1 component: aceE, RBXJA2T_11241.
3) [Dihydrolipoyllysine-residue acetyltransferase] S-acetyldihydrolipoyllysine => Acetyl-CoA + Enzyme N6-(dihydrolipoyl)lysine. Acetyl-CoA + Enzyme N6-(dihydrolipoyl)lysine <=> CoA + [Dihydrolipoyllysine-residue acetyltransferase] S-acetyldihydrolipoyllysine (R02569, EC 2.3.1.12). Catalysed by pyruvate dehydrogenase E2 component (dihydrolipoyllysine-residue acetyltransferase): RBXJA2T_08195.
  Alternative to steps 1-3: Pyruvate <=> Acetyl-CoA. Pyruvate + CoA + NAD+ <=> Acetyl-CoA + CO2 + NADH + H+ (R00209, EC 1.2.1.104). Catalysed by pyruvate dehydrogenase E1 component: aceE, RBXJA2T_11241; dihydrolipoyl dehydrogenase: RBXJA2T_08013, RBXJA2T_08200; pyruvate dehydrogenase E2 component (dihydrolipoyllysine-residue acetyltransferase): RBXJA2T_08195. Alternatively: 2 Reduced ferredoxin + Acetyl-CoA + CO2 + 2 H+ <=> 2 Oxidized ferredoxin + Pyruvate + CoA (R01196, EC 1.2.7.1). Catalysed by pyruvate ferredoxin oxidoreductase alpha subunit: RBXJA2T_19416; pyruvate ferredoxin oxidoreductase beta subunit: RBXJA2T_19421; pyruvate ferredoxin oxidoreductase gamma subunit: RBXJA2T_19411; pyruvate-ferredoxin/flavodoxin oxidoreductase: RBXJA2T_04953. Alternatively: Pyruvate + CoA + Oxidized flavodoxin <=> Acetyl-CoA + CO2 + Reduced flavodoxin (R10866, EC 1.2.8.1). Catalysed by pyruvate-ferredoxin/flavodoxin oxidoreductase: RBXJA2T_04953.
4) Enzyme N6-(dihydrolipoyl)lysine <=> Enzyme N6-(lipoyl)lysine. Reaction R07618 (RBXJA2T_08013, RBXJA2T_08200), as in step 6 of module M00009.

dTDP-L-Rha biosynthesis, Glc-1P => dTDP-L-Rha (module M00793, complete in this genome):
1) D-Glucose 1-phosphate <=> dTDP-glucose. dTTP + D-Glucose 1-phosphate <=> Diphosphate + dTDP-glucose (R02328, EC 2.7.7.24). Catalysed by glucose-1-phosphate thymidylyltransferase: RBXJA2T_06645.
2) dTDP-glucose <=> dTDP-4-oxo-6-deoxy-D-glucose. dTDP-glucose <=> dTDP-4-oxo-6-deoxy-D-glucose + H2O (R06513, EC 4.2.1.46). Catalysed by dTDP-glucose 4,6-dehydratase: RBXJA2T_06655.
3) dTDP-4-oxo-6-deoxy-D-glucose <=> dTDP-4-dehydro-beta-L-rhamnose (R06514, EC 5.1.3.13). Catalysed by dTDP-4-dehydrorhamnose 3,5-epimerase: RBXJA2T_06640.
4) dTDP-4-dehydro-beta-L-rhamnose <=> dTDP-L-rhamnose. dTDP-L-rhamnose + NADP+ <=> dTDP-4-dehydro-beta-L-rhamnose + NADPH + H+ (R02777, EC 1.1.1.133). Catalysed by dTDP-4-dehydrorhamnose reductase: RBXJA2T_06650.

Glycogen biosynthesis, glucose-1P => glycogen/starch (module M00854, complete in this genome):
1) D-Glucose 1-phosphate <=> UDP-glucose. UTP + D-Glucose 1-phosphate <=> Diphosphate + UDP-glucose (R00289, EC 2.7.7.9). Catalysed by UTP--glucose-1-phosphate uridylyltransferase: RBXJA2T_09287.
2) UDP-glucose <=> Amylose. Reaction R00292. No gene is listed for this step.
3) From the substrate of step 1: D-Glucose 1-phosphate <=> ADP-glucose. ATP + D-Glucose 1-phosphate <=> Diphosphate + ADP-glucose (R00948, EC 2.7.7.27). Catalysed by glucose-1-phosphate adenylyltransferase: RBXJA2T_03723.
4) ADP-glucose <=> Amylose. ADP-glucose + Amylose <=> ADP + Amylose (R02421, EC 2.4.1.21). Catalysed by starch synthase: RBXJA2T_03718.
5) Amylose <=> Starch (R02110, EC 2.4.1.18). Catalysed by 1,4-alpha-glucan branching enzyme: RBXJA2T_03733.

Lipoic acid biosynthesis, plants and bacteria, octanoyl-ACP => dihydrolipoyl-E2/H (module M00881, complete in this genome):
1) Octanoyl-[acp] <=> [Lipoyl-carrier protein E2]-N6-octanoyl-L-lysine. Octanoyl-[acp] + Lipoyl-carrier protein E2 <=> [Lipoyl-carrier protein E2]-N6-octanoyl-L-lysine + Acyl-carrier protein (R12427, EC 2.3.1.181). Catalysed by lipoyl(octanoyl) transferase: RBXJA2T_16232.
2) [Lipoyl-carrier protein E2]-N6-octanoyl-L-lysine <=> Enzyme N6-(dihydrolipoyl)lysine. [Lipoyl-carrier protein E2]-N6-octanoyl-L-lysine + [Fe-S] cluster scaffold protein carrying a [4Fe-4S]2+ cluster + 2 S-Adenosyl-L-methionine + 2 Reduced [2Fe-2S] ferredoxin + 8 H+ <=> Enzyme N6-(dihydrolipoyl)lysine + [Fe-S] cluster scaffold protein + 2 Hydrogen sulfide + 4 Fe2+ + 2 L-Methionine + 2 5'-Deoxyadenosine + 2 Oxidized [2Fe-2S] ferredoxin (R12423, EC 2.8.1.8). Catalysed by lipoyl synthase: RBXJA2T_16227.
3) From the substrate of step 1: Octanoyl-[acp] <=> [Glycine cleavage system H]-N6-octanoyl-L-lysine. Octanoyl-[acp] + Glycine cleavage system H <=> [Glycine cleavage system H]-N6-octanoyl-L-lysine + Acyl-carrier protein (R12428, EC 2.3.1.181). Catalysed by lipoyl(octanoyl) transferase: RBXJA2T_16232.
4) [Glycine cleavage system H]-N6-octanoyl-L-lysine <=> Dihydrolipoylprotein. [Glycine cleavage system H]-N6-octanoyl-L-lysine + [Fe-S] cluster scaffold protein carrying a [4Fe-4S]2+ cluster + 2 S-Adenosyl-L-methionine + 2 Reduced [2Fe-2S] ferredoxin + 8 H+ <=> Dihydrolipoylprotein + [Fe-S] cluster scaffold protein + 2 Hydrogen sulfide + 4 Fe2+ + 2 L-Methionine + 2 5'-Deoxyadenosine + 2 Oxidized [2Fe-2S] ferredoxin (R12424, EC 2.8.1.8). Catalysed by lipoyl synthase: RBXJA2T_16227.

Guanine ribonucleotide degradation, GMP => Urate (module M00959, complete in this genome):
1) GMP <=> Guanosine. GMP + H2O <=> Guanosine + Orthophosphate (R01227, EC 3.1.3.5). Catalysed by 5'-nucleotidase: RBXJA2T_04673, RBXJA2T_17142; 5'/3'-nucleotidase: surE; 5'-nucleotidase / UDP-sugar diphosphatase: RBXJA2T_01295.
